AGORA2 Acinetobacter baumannii OIFC111: Sulfur metabolism
Organism: Acinetobacter baumannii OIFC111
8 reactions and 10 genes.

reaction | equation | compartment | EC | gene rule | PMID
APSRmq: Adenosine phosphosulfate reductase (Menaquinol) | Menaquinol 8 + Phosphoadenosine phosphosulfate → 2 H+ + Menaquinone 8 + adenosine 3,5-bismonophosphate(4-) + Sulfite | cytosol | 1.8.4.8 | 903935.3.1447_12.peg | -
AMPSO3OX: AMP,sulfite:(FAD) oxidoreductase | AMP + FAD + 2 H+ + Sulfite ⇌ 5-adenylyl sulfate(2-) + FADH2 | cytosol | 1.8.99.2 | ACIN5111_RS13190 and ACIN5111_RS13185 | -
SULRi: sulfite reductase (NADPH2) | 5 H+ + 3 NADPH + Sulfite → 3 H2O + Hydrogen sulfide + 3 NADP+ | cytosol | 1.8.1.2 | 903935.3.1519_14.peg | -
SADT2: Sulfate adenyltransferase | ATP + GTP + H2O + sulfate → 5-adenylyl sulfate(2-) + GDP + phosphate + Diphosphate | cytosol | 2.7.7.4 | ACIN5111_RS19110 and ACIN5111_RS19115 | -
TAUDO: Taurine dioxygenase | 2-Oxoglutarate + O2 + Taurine → Aminoacetaldehyde + CO2 + H+ + Sulfite + Succinate | cytosol | 1.14.11.17 | ACIN5111_RS17015 | -
TFMO2: FMN-dependent monooxygenase taurine | Reduced FMN + O2 + Taurine → Aminoacetaldehyde + FMN + H2O + H+ + Sulfite | cytosol | - | ACIN5111_RS18140 | -
PAAMOR: AMP,sulfite:thioredoxin-disulfide oxidoreductase(adenosine-5-phosphosulfate-forming) | H2O + Phosphoadenosine phosphosulfate + Reduced thioredoxin → AMP + 2 H+ + phosphate + Sulfite + Oxidized thioredoxin | cytosol | 1.8.4.10 | ACIN5111_RS11760 and ACIN5111_RS11760 | -
TRDRr: Thioredoxin reductase (EC 1.8.1.9) | H+ + NADPH + Oxidized thioredoxin ⇌ NADP+ + Reduced thioredoxin | cytosol | 1.8.1.9 | ACIN5111_RS19760 | -

Genes: ACIN5111_RS13190, ACIN5111_RS13185, 903935.3.1447_12.peg, ACIN5111_RS11760, ACIN5111_RS19110, ACIN5111_RS19115, 903935.3.1519_14.peg, ACIN5111_RS17015, ACIN5111_RS18140, ACIN5111_RS19760